CoA synthesis in Streptococcus pneumoniae SPN021198
Subsystem of AGORA2 Streptococcus pneumoniae SPN021198, a genome-scale metabolic model of Streptococcus pneumoniae SPN021198, version 2.01. It holds 11 reactions and 8 genes.

1. acyl-carrier protein synthase (ACPS1), EC 2.7.8.7
   apoprotein + CoA → acyl carrier protein + H+ + adenosine 3,5-bismonophosphate(4-)  (cytosol)
   Genes: SPN021198_RS02290

2. 3-methyl-2-oxobutanoate hydroxymethyltransferase (MOHMT), EC 2.1.2.11
   3-methyl-2-oxobutanoate + H2O + 5,10-Methylenetetrahydrofolate → 2-Dehydropantoate + 5,6,7,8-Tetrahydrofolate  (cytosol)

3. 2 dehydropantoate 2 reductase (DPRr), EC 1.1.1.169
   2-Dehydropantoate + H+ + NADPH ⇌ NADP+ + (R)-Pantoate  (cytosol)
   Genes: SPN021198_RS07995

4. pantothenate synthase (PANTS), EC 6.3.2.1
   beta-alanine + ATP + (R)-Pantoate → AMP + H+ + (R)-Pantothenate + Diphosphate  (cytosol)

5. Pantothenate Kinase (PNTK), EC 2.7.1.33
   ATP + (R)-Pantothenate → D-4-Phosphopantothenate + ADP + H+  (cytosol)
   Genes: 869308.3.1193_7.peg

6. Phosphopantothenate-Cysteine Ligase (PPNCL3), EC 6.3.2.-, 6.3.2.5
   D-4-Phosphopantothenate + ATP + L-cysteine → N-((R)-4-Phosphopantothenoyl)-L-cysteine + AMP + H+ + Diphosphate  (cytosol)
   Genes: SPN021198_RS04430

7. Phosphopantothenoylcysteine Decarboxylase (PPCDC), EC 4.1.1.36
   N-((R)-4-Phosphopantothenoyl)-L-cysteine + H+ → CO2 + Pantetheine 4-phosphate  (cytosol)
   Genes: 869308.3.804.peg

8. Phosphopantetheine Adenylyltransferase (Ec 2.7.7.3) (PTPAT)
   ATP + H+ + Pantetheine 4-phosphate → Dephospho-CoA + Diphosphate  (cytosol)
   Genes: 869308.3.112_15.peg

9. Dephospho Coenzyme A Kinase (DPCOAK), EC 2.7.1.24
   ATP + Dephospho-CoA → ADP + CoA + H+  (cytosol)
   Genes: 869308.3.1052_12.peg

10. ATP:Pantothenate 4-Phosphotransferase (r0578), EC 2.7.1.33
   ATP + pantetheine ⇌ ADP + H+ + Pantetheine 4-phosphate  (cytosol)
   Genes: 869308.3.1193_7.peg

11. (R)-4-Phosphopantothenate:L-Cysteine Ligase Ec:6.3.2.5 (r0671)
   D-4-Phosphopantothenate + CTP + L-cysteine → N-((R)-4-Phosphopantothenoyl)-L-cysteine + CMP + H+ + Diphosphate  (cytosol)
   Genes: 869308.3.805.peg

Genes: SPN021198_RS02290, 869308.3.1052_12.peg, SPN021198_RS07995, 869308.3.1193_7.peg, 869308.3.804.peg, SPN021198_RS04430, 869308.3.112_15.peg, 869308.3.805.peg